Aminoacyl-tRNA biosynthesis - Wolbachia endosymbiont of Onchocerca ochengi
KEGG pathway woo00970
Organism: Wolbachia endosymbiont of Onchocerca ochengi (Prokaryotes > Bacteria > Alphaproteobacteria > Wolbachia)
Projected from a reference pathway through KEGG orthologs, so not all of it need apply to this organism.
Class: Genetic Information Processing > Translation

## Reactions
* L-Tyrosine => L-Tyrosyl-tRNA(Tyr). ATP + L-Tyrosine + tRNA(Tyr) <=> AMP + Diphosphate + L-Tyrosyl-tRNA(Tyr) (R02918, EC 6.1.1.1). Catalysed by tyrosyl-tRNA synthetase: wOo_07630.
* L-Alanine => L-Alanyl-tRNA. ATP + L-Alanine + tRNA(Ala) <=> AMP + Diphosphate + L-Alanyl-tRNA (R03038, EC 6.1.1.7). Catalysed by alanyl-tRNA synthetase: wOo_05230.
* L-Arginine => L-Arginyl-tRNA(Arg). ATP + L-Arginine + tRNA(Arg) <=> AMP + Diphosphate + L-Arginyl-tRNA(Arg) (R03646, EC 6.1.1.19). Catalysed by arginyl-tRNA synthetase: wOo_08630.
* L-Asparaginyl-tRNA(Asn) => L-Aspartyl-tRNA(Asn). L-Asparaginyl-tRNA(Asn) + L-Glutamate + Orthophosphate + ADP <=> L-Aspartyl-tRNA(Asn) + L-Glutamine + ATP + H2O (R04212, EC 6.3.5.6). Catalysed by aspartyl-tRNA(Asn)/glutamyl-tRNA(Gln) amidotransferase subunit A: wOo_05000; aspartyl-tRNA(Asn)/glutamyl-tRNA(Gln) amidotransferase subunit B: wOo_09010; aspartyl-tRNA(Asn)/glutamyl-tRNA(Gln) amidotransferase subunit C: wOo_03940.
* L-Cysteine => L-Cysteinyl-tRNA(Cys). ATP + L-Cysteine + tRNA(Cys) <=> AMP + Diphosphate + L-Cysteinyl-tRNA(Cys) (R03650, EC 6.1.1.16). Catalysed by cysteinyl-tRNA synthetase: wOo_00730.
* Glutaminyl-tRNA => L-Glutamyl-tRNA(Gln). Glutaminyl-tRNA + L-Glutamate + Orthophosphate + ADP <=> L-Glutamyl-tRNA(Gln) + L-Glutamine + ATP + H2O (R03905, EC 6.3.5.7). Catalysed by aspartyl-tRNA(Asn)/glutamyl-tRNA(Gln) amidotransferase subunit A: wOo_05000; aspartyl-tRNA(Asn)/glutamyl-tRNA(Gln) amidotransferase subunit B: wOo_09010; aspartyl-tRNA(Asn)/glutamyl-tRNA(Gln) amidotransferase subunit C: wOo_03940.
* Glycine => Glycyl-tRNA(Gly). ATP + Glycine + tRNA(Gly) <=> AMP + Diphosphate + Glycyl-tRNA(Gly) (R03654, EC 6.1.1.14). Catalysed by glycyl-tRNA synthetase alpha chain: wOo_01010; glycyl-tRNA synthetase beta chain: wOo_01000.
* L-Histidine => L-Histidyl-tRNA(His). ATP + L-Histidine + tRNA(His) <=> AMP + Diphosphate + L-Histidyl-tRNA(His) (R03655, EC 6.1.1.21). Catalysed by histidyl-tRNA synthetase: wOo_07400.
* L-Isoleucine => L-Isoleucyl-tRNA(Ile). ATP + L-Isoleucine + tRNA(Ile) <=> AMP + Diphosphate + L-Isoleucyl-tRNA(Ile) (R03656, EC 6.1.1.5). Catalysed by isoleucyl-tRNA synthetase: wOo_05210.
* L-Leucine => L-Leucyl-tRNA. ATP + L-Leucine + tRNA(Leu) <=> AMP + Diphosphate + L-Leucyl-tRNA (R03657, EC 6.1.1.4). Catalysed by leucyl-tRNA synthetase: wOo_00420.
* L-Lysine => L-Lysyl-tRNA. ATP + L-Lysine + tRNA(Lys) <=> AMP + Diphosphate + L-Lysyl-tRNA (R03658, EC 6.1.1.6). Catalysed by lysyl-tRNA synthetase, class I: wOo_01280.
* L-Methionine => L-Methionyl-tRNA. ATP + L-Methionine + tRNA(Met) <=> AMP + Diphosphate + L-Methionyl-tRNA (R03659, EC 6.1.1.10). Catalysed by methionyl-tRNA synthetase: wOo_06100.
* L-Methionyl-tRNA + 10-Formyltetrahydrofolate <=> Tetrahydrofolate + N-Formylmethionyl-tRNA (R03940, EC 2.1.2.9). Catalysed by methionyl-tRNA formyltransferase: wOo_10560.
* L-Phenylalanine => L-Phenylalanyl-tRNA(Phe). ATP + L-Phenylalanine + tRNA(Phe) <=> AMP + Diphosphate + L-Phenylalanyl-tRNA(Phe) (R03660, EC 6.1.1.20). Catalysed by phenylalanyl-tRNA synthetase alpha chain: wOo_01940; phenylalanyl-tRNA synthetase beta chain: wOo_06030.
* L-Proline => L-Prolyl-tRNA(Pro). ATP + L-Proline + tRNA(Pro) <=> AMP + Diphosphate + L-Prolyl-tRNA(Pro) (R03661, EC 6.1.1.15). Catalysed by prolyl-tRNA synthetase: wOo_03220.
* L-Serine => L-Seryl-tRNA(Ser). ATP + L-Serine + tRNA(Ser) <=> AMP + Diphosphate + L-Seryl-tRNA(Ser) (R03662, EC 6.1.1.11). Catalysed by seryl-tRNA synthetase: wOo_04520.
* L-Threonine => L-Threonyl-tRNA(Thr). ATP + L-Threonine + tRNA(Thr) <=> AMP + Diphosphate + L-Threonyl-tRNA(Thr) (R03663, EC 6.1.1.3). Catalysed by threonyl-tRNA synthetase: wOo_02250.
* L-Tryptophan => L-Tryptophanyl-tRNA(Trp). ATP + L-Tryptophan + tRNA(Trp) <=> AMP + Diphosphate + L-Tryptophanyl-tRNA(Trp) (R03664, EC 6.1.1.2). Catalysed by tryptophanyl-tRNA synthetase: wOo_02930.
* L-Valine => L-Valyl-tRNA(Val). ATP + L-Valine + tRNA(Val) <=> AMP + Diphosphate + L-Valyl-tRNA(Val) (R03665, EC 6.1.1.9). Catalysed by valyl-tRNA synthetase: wOo_05980.
* L-Aspartate => L-Aspartyl-tRNA(Asp). tRNA(Asp) + L-Aspartate + ATP <=> L-Aspartyl-tRNA(Asp) + Diphosphate + AMP (R05577, EC 6.1.1.12). Catalysed by aspartyl-tRNA synthetase: wOo_02220.
* L-Glutamate => L-Glutamyl-tRNA(Glu). tRNA(Glu) + L-Glutamate + ATP <=> L-Glutamyl-tRNA(Glu) + Diphosphate + AMP (R05578, EC 6.1.1.17). Catalysed by glutamyl-tRNA synthetase: wOo_00560, wOo_05180.
* L-Serine => L-Seryl-tRNA(Sec). ATP + L-Serine + tRNA(Sec) <=> AMP + Diphosphate + L-Seryl-tRNA(Sec) (R08218, EC 6.1.1.11). Catalysed by seryl-tRNA synthetase: wOo_04520.

## Other genes on the map
* wOo_03690: tRNA-Ala [K14218]
* wOo_07800: tRNA-Arg [K14219]
* wOo_00680: tRNA-Arg [K14219]
* wOo_08370: tRNA-Arg [K14219]
* wOo_05910: tRNA-Arg [K14219]
* wOo_00300: tRNA-Asn [K14220]
* wOo_09980: tRNA-Asp [K14221]
* wOo_05040: tRNA-Cys [K14222]
* wOo_05010: tRNA-Glu [K14224]
* wOo_10520: tRNA-Gly [K14225]
* wOo_02530: tRNA-Gly [K14225]
* wOo_01850: tRNA-His [K14226]
* wOo_08940: tRNA-Ile [K14227]
* wOo_07040: tRNA-Leu [K14228]
* wOo_07290: tRNA-Pseudo-GAG [K14228]
* wOo_06070: tRNA-Leu [K14228]
* wOo_06400: tRNA-Leu [K14228]
* wOo_09470: tRNA-Leu [K14228]
* wOo_03700: tRNA-Lys [K14229]
* wOo_02130: tRNA-Met [K14230]
* wOo_02500: tRNA-Met [K14230]
* wOo_09120: tRNA-Met [K14230]
* wOo_09860: tRNA-Phe [K14231]
* wOo_02410: tRNA-Pro [K14232]
* wOo_03370: tRNA-Ser [K14233]
* wOo_00220: tRNA-Ser [K14233]
* wOo_02160: tRNA-Thr [K14234]
* wOo_00430: tRNA-Thr [K14234]
* wOo_01570: tRNA-Trp [K14235]
* wOo_10530: tRNA-Tyr [K14236]
* wOo_04000: tRNA-Val [K14237]
* wOo_03270: tRNA-Val [K14237]

## Compounds on the reference map, across all species
L-Glutamate; Glycine; L-Alanine; L-Lysine; L-Aspartate; L-Arginine; L-Glutamine; L-Serine; L-Methionine; L-Tryptophan; L-Phenylalanine; L-Tyrosine; L-Cysteine; Tetrahydrofolate; L-Leucine; L-Histidine; L-Proline; L-Asparagine; L-Valine; L-Threonine; 10-Formyltetrahydrofolate; L-Isoleucine; L-Alanyl-tRNA; O-Phospho-L-serine; L-Lysyl-tRNA; L-Leucyl-tRNA; L-Arginyl-tRNA(Arg); Glutaminyl-tRNA; Glycyl-tRNA(Gly); L-Methionyl-tRNA; L-Seryl-tRNA(Ser); L-Valyl-tRNA(Val); L-Prolyl-tRNA(Pro); L-Tyrosyl-tRNA(Tyr); L-Aspartyl-tRNA(Asp); L-Glutamyl-tRNA(Glu); L-Histidyl-tRNA(His); L-Threonyl-tRNA(Thr); L-Cysteinyl-tRNA(Cys); L-Isoleucyl-tRNA(Ile); N-Formylmethionyl-tRNA; L-Asparaginyl-tRNA(Asn); L-Phenylalanyl-tRNA(Phe); L-Tryptophanyl-tRNA(Trp); L-Glutamyl-tRNA(Gln); L-Aspartyl-tRNA(Asn); L-Seryl-tRNA(Sec); L-Selenocysteinyl-tRNA(Sec); L-Pyrrolysine; O-Phosphoseryl-tRNA(Sec); O-Phosphoseryl-tRNA(Cys); L-Pyrrolysyl-tRNA(Pyl)
